Taurine and hypotaurine metabolism in Escherichia coli KTE189
Subsystem of AGORA2 Escherichia coli KTE189, a genome-scale metabolic model of Escherichia coli KTE189, version 2.01. It holds 3 reactions and 8 genes.

1. 3-Sulfoalanine Carboxy-Lyase (LCYSTCBOXL), EC 4.1.1.15, 4.1.1.29
   L-cysteate(1-) + H+ → CO2 + Taurine  (cytosol)
   Genes: WP_001295380.1 or WP_001535041.1

2. L-arginine:taurine amidinotransferase (TAUAT)
   L-arginine + Taurine ⇌ Ornithine + Taurocyamine  (cytosol)
   Genes: A13O_RS20515 or A13O_RS15495 or A13O_RS06780 or WP_001003694.1 or A13O_RS22755

3. Hypotaurine:NAD+ Oxidoreductase (r0381)
   H2O + Hypotaurine + NAD+ ⇌ H+ + NADH + Taurine  (cytosol)
   Genes: WP_000160795.1

Genes: WP_001295380.1, WP_001535041.1, A13O_RS20515, A13O_RS15495, A13O_RS06780, WP_001003694.1, A13O_RS22755, WP_000160795.1